# De Novo Triacylglycerol Biosynthesis TG(18:3(6Z,9Z,12Z)/18:2(9Z,12Z)/22:6(4Z,7Z,10Z,13Z,16Z,19Z)) (SMP0173258)

Organism: Rattus norvegicus
Category: Metabolite Pathway / Metabolic
Propagated by homology from SMP0024599

## Summary
A triglyceride (TG, triacylglycerol, TAG, or triacylglyceride) is an ester derived from glycerol and three fatty acids. Triglycerides are the main constituents of body fat in humans and other animals, as well as vegetable fat. They are also present in the blood to enable the bidirectional transference of adipose fat and blood glucose from the liver, and are a major component of human skin oils. (Wikipedia) De novo biosynthesis of triglycerides is also known as the phosphatidic acid pathway, and it is mainly associated with the liver and adipose tissue. All membrane-localized enzymes are coloured dark green in the image. First, dihydroxyacetone phosphate (or glycerone phosphate) from glycolysis is used by the cytosolic enzyme glycerol-3-phosphate dehydrogenase [NAD(+)] to synthesize sn-glycerol 3-phosphate. Second, the mitochondrial outer membrane enzyme glycerol-3-phosphate acyltransferase esterifies an acyl-group to the sn-1 position of sn-glycerol 3-phosphate to form 1-acyl-sn-glycerol 3-phosphate (lysophosphatidic acid or LPA). The next three steps are localized to the endoplasmic reticulum membrane. The enzyme 1-acyl-sn-glycerol-3-phosphate acyltransferase converts LPA into phosphatidic acid (1,2-diacyl-sn-glycerol 3-phosphate) by esterifying an acyl-group to the sn-2 position of the glycerol backbone. Next, magnesium-dependent phosphatidate phosphatase catalyzes the conversion of phosphatidic acid into diacylglycerol. Last, the enzyme diacylglycerol O-acyltransferase synthesizes triacylglycerol from diacylglycerol and a fatty acyl-CoA.

## Reactions among these elements
1. Dihydroxyacetone phosphate + NADH => Glycerol 3-phosphate + NAD; enzyme: Glycerol-3-phosphate dehydrogenase [NAD(+)], cytoplasmic
2. γ-Linolenoyl-CoA + Glycerol 3-phosphate => Coenzyme A + LysoPA(18:3(6Z,9Z,12Z)/0:0); enzyme: Glycerol-3-phosphate acyltransferase (Gpat2)
3. LysoPA(18:3(6Z,9Z,12Z)/0:0) + Linoleoyl-CoA => Coenzyme A + PA(18:3(6Z,9Z,12Z)/18:2(9Z,12Z)); enzyme: 1-Acyl-sn-glycerol-3-phosphate acyltransferase
4. PA(18:3(6Z,9Z,12Z)/18:2(9Z,12Z)) + Water => DG(18:3(6Z,9Z,12Z)/18:2(9Z,12Z)/0:0) + Phosphate; enzyme: Phosphatidate phosphatase
5. DG(18:3(6Z,9Z,12Z)/18:2(9Z,12Z)/0:0) + Docosahexaenoyl-CoA => TG(18:3(6Z,9Z,12Z)/18:2(9Z,12Z)/22:6(4Z,7Z,10Z,13Z,16Z,19Z)) + Coenzyme A; enzyme: Diacylglycerol O-acyltransferase

## Proteins
Glycerol-3-phosphate dehydrogenase [NAD(+)], cytoplasmic (Gpd1, Q5I0F4)

## Metabolites
Coenzyme A; DG(18:3(6Z,9Z,12Z)/18:2(9Z,12Z)/0:0); Dihydroxyacetone phosphate; Docosahexaenoyl-CoA; Glycerol 3-phosphate; Hydrogen Ion; Linoleoyl-CoA; LysoPA(18:3(6Z,9Z,12Z)/0:0); NAD; NADH; PA(18:3(6Z,9Z,12Z)/18:2(9Z,12Z)); Phosphate; TG(18:3(6Z,9Z,12Z)/18:2(9Z,12Z)/22:6(4Z,7Z,10Z,13Z,16Z,19Z)); Water; γ-Linolenoyl-CoA

## References
PMID 15057822, PMID 22673903